Cardiolipin Biosynthesis CL(a-13:0/15:0/18:0/i-24:0) (SMP0232054)

Organism: Homo sapiens
Category: Metabolite Pathway / Metabolic

Description:
Cardiolipin (CL) is an important component of the inner mitochondrial membrane where it constitutes about 20% of the total lipid composition. It is essential for the optimal function of numerous enzymes that are involved in mitochondrial energy metabolism (Wikipedia). Cardiolipin biosynthesis occurs mainly in the mitochondria, but there also exists an alternative synthesis route for CDP-diacylglycerol that takes place in the endoplasmic reticulum. This second route may supplement this pathway. All membrane-localized enzymes are coloured dark green in the image. First, dihydroxyacetone phosphate (or glycerone phosphate) from glycolysis is used by the cytosolic enzyme glycerol-3-phosphate dehydrogenase [NAD(+)] to synthesize sn-glycerol 3-phosphate. Second, the mitochondrial outer membrane enzyme glycerol-3-phosphate acyltransferase esterifies an acyl-group to the sn-1 position of sn-glycerol 3-phosphate to form 1-acyl-sn-glycerol 3-phosphate (lysophosphatidic acid or LPA). Third, the enzyme 1-acyl-sn-glycerol-3-phosphate acyltransferase converts LPA into phosphatidic acid (PA or 1,2-diacyl-sn-glycerol 3-phosphate) by esterifying an acyl-group to the sn-2 position of the glycerol backbone. PA is then transferred to the inner mitochondrial membrane to continue cardiolipin synthesis. Fourth, magnesium-dependent phosphatidate cytidylyltransferase catalyzes the conversion of PA into CDP-diacylglycerol. Fifth, CDP-diacylglycerol--glycerol-3-phosphate 3-phosphatidyltransferase synthesizes phosphatidylglycerophosphate (PGP). Sixth, phosphatidylglycerophosphatase and protein-tyrosine phosphatase dephosphorylates PGP to form phosphatidylglycerol (PG). Last, cardiolipin synthase catalyzes the synthesis of cardiolipin by transferring a phosphatidyl group from a second CDP-diacylglycerol to PG. It requires a divalent metal cation cofactor.

Reactions among these elements:
1. Dihydroxyacetone phosphate + NADH => Glycerol 3-phosphate + NAD; catalyst: Glycerol-3-phosphate dehydrogenase [NAD(+)], cytoplasmic (GPD1)
2. Anteisotridecanoyl-CoA + Glycerol 3-phosphate => Coenzyme A + LysoPA(a-13:0/0:0); catalyst: Glycerol-3-phosphate acyltransferase (GPAM)

Proteins:
Glycerol-3-phosphate dehydrogenase [NAD(+)], cytoplasmic (GPD1, P21695); 1-Acyl-sn-glycerol-3-phosphate acyltransferase epsilon (AGPAT5, Q9NUQ2); Phosphatidate cytidylyltransferase 2 (CDS2, O95674); CDP-diacylglycerol--glycerol-3-phosphate 3-phosphatidyltransferase, mitochondrial (PGS1, Q32NB8); Phosphatidylglycerophosphatase and protein-tyrosine phosphatase 1 (PTPMT1, Q8WUK0); Cardiolipin synthase (CRLS1, Q9UJA2); Glycerol-3-phosphate acyltransferase

Genes in the diagram:
GPAM

Metabolites:
Anteisotridecanoyl-CoA; Coenzyme A; Cytidine monophosphate; Cytidine triphosphate; Dihydroxyacetone phosphate; Glycerol 3-phosphate; Hydrogen Ion; LysoPA(a-13:0/0:0); NAD; NADH; Pentadecanoyl-CoA; PG(16:0/16:0); Phosphate; Pyrophosphate; Water

References:
PMID 16678169, PMID 21173190, PMID 22409430, PMID 16460752, PMID 24549054, PMID 7772607, PMID 14702039, PMID 17974005